Protein modification in Homo sapiens
Subsystem of blankName (QuantitativeBiology/ai-hackathon-humangem), a genome-scale metabolic model of Homo sapiens. It holds 8 reactions and 8 genes.

1. protein-omega-N-(ADP-D-ribosyl)-L-arginine ADP-ribosylhydrolase (MAR07624), EC 3.2.2.19
   [protein]-omega-N-(ADP-D-ribosyl)-L-arginine + H2O => [protein]-L-arginine + ADP-ribose  (cytosol)
   Genes: ADPRH

2. Protein arginine iminohydrolase (MAR07622), EC 3.5.3.15
   [protein]-L-arginine + H2O => [protein]-L-citrulline + NH4+  (cytosol)
   Genes: PADI2 or PADI3 or PADI1 or PADI4 or PADI6

3. MAR09735
   [protein]-L-citrulline + H2O => [protein] + citrulline  (cytosol)

4. MAR07282
   [protein] + asparagine => [protein]-L-asparagine + H2O  (cytosol)

5. MAR07616
   [protein] + tyrosine => [protein]-L-tyrosine + H2O  (cytosol)

6. 3'-Phosphoadenylylsulfate:protein-tyrosine O-sulfotransferase (MAR07619), EC 2.8.2.20
   [protein]-L-tyrosine + PAPS <=> [protein]-tyrosine-O-sulfate + H+ + PAP  (cytosol)
   Genes: TPST2 or TPST1

7. MAR07621
   [protein] + arginine => [protein]-L-arginine + H2O  (cytosol)

8. Nomega-(ADP-D-ribosyl)-L-arginine ADP-ribosylhydrolase (MAR07626), EC 3.2.2.19
   H2O + N(omega)-(ADP-D-ribosyl)-L-arginine => ADP-ribose + arginine  (cytosol)
   Genes: ADPRH

Genes: TPST2, TPST1, PADI2, PADI3, PADI1, PADI4, PADI6, ADPRH